AGORA2 Shigella flexneri 2002017: Fatty acid synthesis
Organism: Shigella flexneri 2002017
137 reactions and 15 genes.

reaction | equation | compartment | EC | gene rule | PMID
3OAS121: 3-oxoacyl-[acyl-carrier-protein] synthase (n-C12:1) | cis-dec-3-enoyl-[acyl-carrier protein] (n-C10:1) + proton + Malonyl-[acyl-carrier protein] -> 3-oxo-cis-dodec-5-enoyl-[acyl-carrier protein] + acyl carrier protein + Carbon dioxide | cytosol | 2.3.1.41 | - | -
3OAS161: 3-oxoacyl-[acyl-carrier-protein] synthase (n-C16:1) | proton + Malonyl-[acyl-carrier protein] + cis-tetradec-7-enoyl-[acyl-carrier protein] (n-C14:1) -> 3-oxo-cis-palm-9-eoyl-[acyl-carrier protein] + acyl carrier protein + Carbon dioxide | cytosol | 2.3.1.41 | - | -
3OAS181: 3-oxoacyl-[acyl-carrier-protein] synthase (n-C18:1) | proton + cis-hexadec-9-enoyl-[acyl-carrier protein] (n-C16:1) + Malonyl-[acyl-carrier protein] -> 3-oxo-cis-vacc-11-enoyl-[acyl-carrier protein] + acyl carrier protein + Carbon dioxide | cytosol | 2.3.1.41 | - | -
3OAS2M3: 2-methylpropionyl-ACPmalonyl-[acyl-carrier-protein] C-acyltransferase (decarboxylating) | 2-methylpropionyl-ACP,isobutyryl-ACP + proton + Malonyl-[acyl-carrier protein] -> 4-methyl-3-oxo-pentanoyl-ACP + acyl carrier protein + Carbon dioxide | cytosol | 2.3.1.41 | g.2556.peg.566 and g.2556.peg.208 | -
3OAR4M5: 4-methyl-3-oxo-pentanoyl-ACPNADP+ oxidoreductase | 4-methyl-3-oxo-pentanoyl-ACP + proton + Nicotinamide adenine dinucleotide phosphate - reduced <-> 4-methyl-3-hydroxy-pentanoyl-ACP + Nicotinamide adenine dinucleotide phosphate | cytosol | 1.1.1.100 | g.2556.peg.1236 or g.2556.peg.891 or g.2556.peg.1776 or g.2556.peg.4728 | -
3OAS3M4: 3-methylbutanoyl-ACPmalonyl-[acyl-carrier-protein] C-acyltransferase (decarboxylating) | 3-methylbutanoyl-ACP,isovaleryl-ACP + proton + Malonyl-[acyl-carrier protein] -> 5-methyl-3-oxo-hexanoyl-ACP + acyl carrier protein + Carbon dioxide | cytosol | 2.3.1.41 | g.2556.peg.208 and g.2556.peg.566 | -
3OAR5M6: 5-methyl-3-oxo-hexanoyl-ACPNADP+ oxidoreductase | 5-methyl-3-oxo-hexanoyl-ACP + proton + Nicotinamide adenine dinucleotide phosphate - reduced <-> 5-methyl-3-hydroxy-hexanoyl-ACP + Nicotinamide adenine dinucleotide phosphate | cytosol | 1.1.1.100 | g.2556.peg.1776 or g.2556.peg.4728 or g.2556.peg.1236 or g.2556.peg.891 | -
3HAD5M6: 5-methyl-3-hydroxy-hexanoyl-ACP hydro-lyase | 5-methyl-3-hydroxy-hexanoyl-ACP -> 5-methyl-trans-hex-2-enoyl-ACP + Water | cytosol | 4.2.1.59 | - | -
EAR5M6x: 5-methyl-trans-hex-2-enoyl-ACPNAD+ oxidoreductase (A-specific) | 5-methyl-trans-hex-2-enoyl-ACP + proton + Nicotinamide adenine dinucleotide - reduced -> 5-methyl-hexanoyl-ACP + Nicotinamide adenine dinucleotide | cytosol | 1.3.1.9 | g.2556.peg.140 | -
3OAS5M6: 5-methyl-hexanoyl-ACPmalonyl-[acyl-carrier-protein] C-acyltransferase (decarboxylating) | 5-methyl-hexanoyl-ACP + proton + Malonyl-[acyl-carrier protein] -> 7-methyl-3-oxo-octanoyl-ACP + acyl carrier protein + Carbon dioxide | cytosol | 2.3.1.41 | g.2556.peg.208 and g.2556.peg.566 | -
3OAR7M8: 7-methyl-3-oxo-octanoyl-ACPNADP+ oxidoreductase | 7-methyl-3-oxo-octanoyl-ACP + proton + Nicotinamide adenine dinucleotide phosphate - reduced <-> 7-methyl-3-hydroxy-octanoyl-ACP + Nicotinamide adenine dinucleotide phosphate | cytosol | 1.1.1.100 | g.2556.peg.4728 or g.2556.peg.1776 or g.2556.peg.891 or g.2556.peg.1236 | -
3HAD7M8: 7-methyl-3-hydroxy-octanoyl-ACP hydro-lyase | 7-methyl-3-hydroxy-octanoyl-ACP -> 7-methyl-trans-oct-2-enoyl-ACP + Water | cytosol | 4.2.1.59 | - | -
EAR7M8x: 7-methyl-trans-oct-2-enoyl-ACPNAD+ oxidoreductase (A-specific) | 7-methyl-trans-oct-2-enoyl-ACP + proton + Nicotinamide adenine dinucleotide - reduced -> 7-methyl-octanoyl-ACP + Nicotinamide adenine dinucleotide | cytosol | 1.3.1.9 | g.2556.peg.140 | -
3OAS7M8: 7-methyl-octanoyl-ACPmalonyl-[acyl-carrier-protein] C-acyltransferase (decarboxylating) | 7-methyl-octanoyl-ACP + proton + Malonyl-[acyl-carrier protein] -> 9-methyl-3-oxo-decanoyl-ACP + acyl carrier protein + Carbon dioxide | cytosol | 2.3.1.41 | g.2556.peg.566 and g.2556.peg.208 | -
3OAR9M10: 9-methyl-3-oxo-decanoyl-ACPNADP+ oxidoreductase | 9-methyl-3-oxo-decanoyl-ACP + proton + Nicotinamide adenine dinucleotide phosphate - reduced <-> 9-methyl-3-hydroxy-decanoyl-ACP + Nicotinamide adenine dinucleotide phosphate | cytosol | 1.1.1.100 | g.2556.peg.1236 or g.2556.peg.891 or g.2556.peg.1776 or g.2556.peg.4728 | -
3HAD9M10: 9-methyl-3-hydroxy-decanoyl-ACP hydro-lyase | 9-methyl-3-hydroxy-decanoyl-ACP -> 9-methyl-trans-dec-2-enoyl-ACP + Water | cytosol | 4.2.1.59 | - | -
EAR9M10x: 9-methyl-trans-dec-2-enoyl-ACPNAD+ oxidoreductase (A-specific) | 9-methyl-trans-dec-2-enoyl-ACP + proton + Nicotinamide adenine dinucleotide - reduced -> 9-methyl-decanoyl-ACP + Nicotinamide adenine dinucleotide | cytosol | 1.3.1.9 | g.2556.peg.140 | -
3OAS9M10: 9-methyl-decanoyl-ACPmalonyl-[acyl-carrier-protein] C-acyltransferase (decarboxylating) | 9-methyl-decanoyl-ACP + proton + Malonyl-[acyl-carrier protein] -> 11-methyl-3-oxo-dodecanoyl-ACP + acyl carrier protein + Carbon dioxide | cytosol | 2.3.1.41 | g.2556.peg.566 and g.2556.peg.208 | -
3OAR11M12: 11-methyl-3-oxo-dodecanoyl-ACPNADP+ oxidoreductase | 11-methyl-3-oxo-dodecanoyl-ACP + proton + Nicotinamide adenine dinucleotide phosphate - reduced <-> 11-methyl-3-hydroxy-dodecanoyl-ACP + Nicotinamide adenine dinucleotide phosphate | cytosol | 1.1.1.100 | g.2556.peg.891 or g.2556.peg.1236 or g.2556.peg.4728 or g.2556.peg.1776 | -
3HAD11M12: 11-methyl-3-hydroxy-dodecanoyl-ACP hydro-lyase | 11-methyl-3-hydroxy-dodecanoyl-ACP -> 11-methyl-trans-dodec-2-enoyl-ACP + Water | cytosol | 4.2.1.59 | - | -
EAR11M12x: 11-methyl-trans-dodec-2-enoyl-ACPNAD+ oxidoreductase (A-specific) | 11-methyl-trans-dodec-2-enoyl-ACP + proton + Nicotinamide adenine dinucleotide - reduced -> 11-methyl-dodecanoyl-ACP + Nicotinamide adenine dinucleotide | cytosol | 1.3.1.9 | g.2556.peg.140 | -
3OAS11M12: 11-methyl-dodecanoyl-ACPmalonyl-[acyl-carrier-protein] C-acyltransferase (decarboxylating) | 11-methyl-dodecanoyl-ACP + proton + Malonyl-[acyl-carrier protein] -> 13-methyl-3-oxo-tetra-decanoyl-ACP + acyl carrier protein + Carbon dioxide | cytosol | 2.3.1.41 | g.2556.peg.208 and g.2556.peg.566 | -
3OAR13M14: 13-methyl-3-oxo-tetra-decanoyl-ACPNADP+ oxidoreductase | 13-methyl-3-oxo-tetra-decanoyl-ACP + proton + Nicotinamide adenine dinucleotide phosphate - reduced <-> 13-methyl-3-hydroxy-tetra-decanoyl-ACP + Nicotinamide adenine dinucleotide phosphate | cytosol | 1.1.1.100 | g.2556.peg.1776 or g.2556.peg.4728 or g.2556.peg.1236 or g.2556.peg.891 | -
3HAD13M14: 13-methyl-3-hydroxy-tetra-decanoyl-ACP hydro-lyase | 13-methyl-3-hydroxy-tetra-decanoyl-ACP -> 13-methyl-trans-tetra-dec-2-enoyl-ACP + Water | cytosol | 4.2.1.59 | - | -
EAR13M14x: 13-methyl-trans-tetra-dec-2-enoyl-ACPNAD+ oxidoreductase (A-specific) | 13-methyl-trans-tetra-dec-2-enoyl-ACP + proton + Nicotinamide adenine dinucleotide - reduced -> 13-methyl-tetra-decanoyl-ACP + Nicotinamide adenine dinucleotide | cytosol | 1.3.1.9 | g.2556.peg.140 | -
3OAS13M14: 13-methyl-tetra-decanoyl-ACPmalonyl-[acyl-carrier-protein] C-acyltransferase (decarboxylating) | 13-methyl-tetra-decanoyl-ACP + proton + Malonyl-[acyl-carrier protein] -> 15-methyl-3-oxo-hexa-decanoyl-ACP + acyl carrier protein + Carbon dioxide | cytosol | 2.3.1.41 | g.2556.peg.208 and g.2556.peg.566 | -
3OAR15M16: 15-methyl-3-oxo-hexa-decanoyl-ACPNADP+ oxidoreductase | 15-methyl-3-oxo-hexa-decanoyl-ACP + proton + Nicotinamide adenine dinucleotide phosphate - reduced <-> 15-methyl-3-hydroxy-hexa-decanoyl-ACP + Nicotinamide adenine dinucleotide phosphate | cytosol | 1.1.1.100 | g.2556.peg.1776 or g.2556.peg.4728 or g.2556.peg.1236 or g.2556.peg.891 | -
3HAD15M16: 15-methyl-3-hydroxy-hexa-decanoyl-ACP hydro-lyase | 15-methyl-3-hydroxy-hexa-decanoyl-ACP -> 15-methyl-trans-hexa-dec-2-enoyl-ACP + Water | cytosol | 4.2.1.59 | - | -
EAR15M16x: 15-methyl-trans-hexa-dec-2-enoyl-ACPNAD+ oxidoreductase (A-specific) | 15-methyl-trans-hexa-dec-2-enoyl-ACP + proton + Nicotinamide adenine dinucleotide - reduced -> 15-methyl-hexa-decanoyl-ACP + Nicotinamide adenine dinucleotide | cytosol | 1.3.1.9 | g.2556.peg.140 | -
3OAS4M3O6: 4-methyl-3-oxo-hexanoyl-ACPmalonyl-[acyl-carrier-protein] C-acyltransferase (decarboxylating) | 2-methylbutanoyl-ACP,2-methylbutyryl-ACP + proton + Malonyl-[acyl-carrier protein] -> 4-methyl-3-oxo-hexanoyl-ACP + acyl carrier protein + Carbon dioxide | cytosol | 2.3.1.41 | g.2556.peg.208 and g.2556.peg.566 | -
3OAR4M6: 4-methyl-3-oxo-hexanoyl-ACPNADP+ oxidoreductase | 4-methyl-3-oxo-hexanoyl-ACP + proton + Nicotinamide adenine dinucleotide phosphate - reduced <-> 4-methyl-3-hydroxy-hexanoyl-ACP + Nicotinamide adenine dinucleotide phosphate | cytosol | 1.1.1.100 | g.2556.peg.1776 or g.2556.peg.4728 or g.2556.peg.1236 or g.2556.peg.891 | -
3HAD4M6: 4-methyl-3-hydroxy-hexanoyl-ACP hydro-lyase | 4-methyl-3-hydroxy-hexanoyl-ACP -> 4-methyl-trans-hex-2-enoyl-ACP + Water | cytosol | 4.2.1.59 | - | -
EAR4M6x: 4-methyl-trans-hex-2-enoyl-ACPNAD+ oxidoreductase (A-specific) | 4-methyl-trans-hex-2-enoyl-ACP + proton + Nicotinamide adenine dinucleotide - reduced -> 4-methyl-hexanoyl-ACP + Nicotinamide adenine dinucleotide | cytosol | 1.3.1.9 | g.2556.peg.140 | -
3OAS4M6: 4-methyl-hexanoyl-ACPmalonyl-[acyl-carrier-protein] C-acyltransferase (decarboxylating) | 4-methyl-hexanoyl-ACP + proton + Malonyl-[acyl-carrier protein] -> 6-methyl-3-oxo-octanoyl-ACP + acyl carrier protein + Carbon dioxide | cytosol | 2.3.1.41 | g.2556.peg.566 and g.2556.peg.208 | -
3OAR6M8: 6-methyl-3-oxo-octanoyl-ACPNADP+ oxidoreductase | 6-methyl-3-oxo-octanoyl-ACP + proton + Nicotinamide adenine dinucleotide phosphate - reduced <-> 6-methyl-3-hydroxy-octanoyl-ACP + Nicotinamide adenine dinucleotide phosphate | cytosol | 1.1.1.100 | g.2556.peg.4728 or g.2556.peg.1776 or g.2556.peg.891 or g.2556.peg.1236 | -
3HAD6M8: 6-methyl-3-hydroxy-octanoyl-ACP hydro-lyase | 6-methyl-3-hydroxy-octanoyl-ACP -> 6-methyl-trans-oct-2-enoyl-ACP + Water | cytosol | 4.2.1.59 | - | -
EAR6M8x: 6-methyl-trans-oct-2-enoyl-ACPNAD+ oxidoreductase (A-specific) | 6-methyl-trans-oct-2-enoyl-ACP + proton + Nicotinamide adenine dinucleotide - reduced -> 6-methyl-octanoyl-ACP + Nicotinamide adenine dinucleotide | cytosol | 1.3.1.9 | g.2556.peg.140 | -
3OAS6M8: 6-methyl-octanoyl-ACPmalonyl-[acyl-carrier-protein] C-acyltransferase (decarboxylating) | 6-methyl-octanoyl-ACP + proton + Malonyl-[acyl-carrier protein] -> 8-methyl-3-oxo-decanoyl-ACP + acyl carrier protein + Carbon dioxide | cytosol | 2.3.1.41 | g.2556.peg.566 and g.2556.peg.208 | -
3OAR8M10: 8-methyl-3-oxo-decanoyl-ACPNADP+ oxidoreductase | 8-methyl-3-oxo-decanoyl-ACP + proton + Nicotinamide adenine dinucleotide phosphate - reduced <-> 8-methyl-3-hydroxy-decanoyl-ACP + Nicotinamide adenine dinucleotide phosphate | cytosol | 1.1.1.100 | g.2556.peg.1236 or g.2556.peg.891 or g.2556.peg.1776 or g.2556.peg.4728 | -
3HAD8M10: 8-methyl-3-hydroxy-decanoyl-ACP hydro-lyase | 8-methyl-3-hydroxy-decanoyl-ACP -> 8-methyl-trans-dec-2-enoyl-ACP + Water | cytosol | 4.2.1.59 | - | -
EAR8M10x: 8-methyl-trans-dec-2-enoyl-ACPNAD+ oxidoreductase (A-specific) | 8-methyl-trans-dec-2-enoyl-ACP + proton + Nicotinamide adenine dinucleotide - reduced -> 8-methyl-decanoyl-ACP + Nicotinamide adenine dinucleotide | cytosol | 1.3.1.9 | g.2556.peg.140 | -
3OAS8M10: 8-methyl-decanoyl-ACPmalonyl-[acyl-carrier-protein] C-acyltransferase (decarboxylating) | 8-methyl-decanoyl-ACP + proton + Malonyl-[acyl-carrier protein] -> 10-methyl-3-oxo-dodecanoyl-ACP + acyl carrier protein + Carbon dioxide | cytosol | 2.3.1.41 | g.2556.peg.566 and g.2556.peg.208 | -
3OAR10M12: 10-methyl-3-oxo-dodecanoyl-ACPNADP+ oxidoreductase | 10-methyl-3-oxo-dodecanoyl-ACP + proton + Nicotinamide adenine dinucleotide phosphate - reduced <-> 10-methyl-3-hydroxy-dodecanoyl-ACP + Nicotinamide adenine dinucleotide phosphate | cytosol | 1.1.1.100 | g.2556.peg.4728 or g.2556.peg.1776 or g.2556.peg.891 or g.2556.peg.1236 | -
3HAD10M12: 10-methyl-3-hydroxy-dodecanoyl-ACP hydro-lyase | 10-methyl-3-hydroxy-dodecanoyl-ACP -> 10-methyl-trans-dodec-2-enoyl-ACP + Water | cytosol | 4.2.1.59 | - | -
EAR10M12x: 10-methyl-trans-dodec-2-enoyl-ACPNAD+ oxidoreductase (A-specific) | 10-methyl-trans-dodec-2-enoyl-ACP + proton + Nicotinamide adenine dinucleotide - reduced -> 10-methyl-dodecanoyl-ACP + Nicotinamide adenine dinucleotide | cytosol | 1.3.1.9 | g.2556.peg.140 | -
3OAS10M12: 10-methyl-dodecanoyl-ACPmalonyl-[acyl-carrier-protein] C-acyltransferase (decarboxylating) | 10-methyl-dodecanoyl-ACP + proton + Malonyl-[acyl-carrier protein] -> 12-methyl-3-oxo-tetra-decanoyl-ACP + acyl carrier protein + Carbon dioxide | cytosol | 2.3.1.41 | g.2556.peg.566 and g.2556.peg.208 | -
3OAR12M14: 12-methyl-3-oxo-tetra-decanoyl-ACPNADP+ oxidoreductase | 12-methyl-3-oxo-tetra-decanoyl-ACP + proton + Nicotinamide adenine dinucleotide phosphate - reduced <-> 12-methyl-3-hydroxy-tetra-decanoyl-ACP + Nicotinamide adenine dinucleotide phosphate | cytosol | 1.1.1.100 | g.2556.peg.1776 or g.2556.peg.4728 or g.2556.peg.1236 or g.2556.peg.891 | -
3HAD12M14: 12-methyl-3-hydroxy-tetra-decanoyl-ACP hydro-lyase | 12-methyl-3-hydroxy-tetra-decanoyl-ACP -> 12-methyl-trans-tetra-dec-2-enoyl-ACP + Water | cytosol | 4.2.1.59 | - | -
EAR12M14x: 12-methyl-trans-tetra-dec-2-enoyl-ACPNAD+ oxidoreductase (A-specific) | 12-methyl-trans-tetra-dec-2-enoyl-ACP + proton + Nicotinamide adenine dinucleotide - reduced -> 12-methyl-tetra-decanoyl-ACP + Nicotinamide adenine dinucleotide | cytosol | 1.3.1.9 | g.2556.peg.140 | -
3OAS12M14: 12-methyl-tetra-decanoyl-ACPmalonyl-[acyl-carrier-protein] C-acyltransferase (decarboxylating) | 12-methyl-tetra-decanoyl-ACP + proton + Malonyl-[acyl-carrier protein] -> 14-methyl-3-oxo-hexa-decanoyl-ACP + acyl carrier protein + Carbon dioxide | cytosol | 2.3.1.41 | g.2556.peg.566 and g.2556.peg.208 | -
3OAR14M16: 14-methyl-3-oxo-hexa-decanoyl-ACPNADP+ oxidoreductase | 14-methyl-3-oxo-hexa-decanoyl-ACP + proton + Nicotinamide adenine dinucleotide phosphate - reduced <-> 14-methyl-3-hydroxy-hexa-decanoyl-ACP + Nicotinamide adenine dinucleotide phosphate | cytosol | 1.1.1.100 | g.2556.peg.891 or g.2556.peg.1236 or g.2556.peg.4728 or g.2556.peg.1776 | -
3HAD14M16: 14-methyl-3-hydroxy-hexa-decanoyl-ACP hydro-lyase | 14-methyl-3-hydroxy-hexa-decanoyl-ACP -> 14-methyl-trans-hexa-dec-2-enoyl-ACP + Water | cytosol | 4.2.1.59 | - | -
EAR14M16x: 14-methyl-trans-hexa-dec-2-enoyl-ACPNAD+ oxidoreductase (A-specific) | 14-methyl-trans-hexa-dec-2-enoyl-ACP + proton + Nicotinamide adenine dinucleotide - reduced -> 14-methyl-hexa-decanoyl-ACP + Nicotinamide adenine dinucleotide | cytosol | 1.3.1.9 | g.2556.peg.140 | -
EAR10M11x: 10-methyl-trans-undec-2-enoyl-ACPNAD+ oxidoreductase (A-specific) | 10-methyl-trans-undec-2-enoyl-ACP + proton + Nicotinamide adenine dinucleotide - reduced -> 10-methyl-undecanoyl-ACP + Nicotinamide adenine dinucleotide | cytosol | 1.3.1.9 | g.2556.peg.140 | -
3OAS10M11: 10-methyl-undecanoyl-ACPmalonyl-[acyl-carrier-protein] C-acyltransferase (decarboxylating) | 10-methyl-undecanoyl-ACP + proton + Malonyl-[acyl-carrier protein] -> 12-methyl-3-oxo-tridecanoyl-ACP + acyl carrier protein + Carbon dioxide | cytosol | 2.3.1.41 | g.2556.peg.566 and g.2556.peg.208 | -
3OAR12M13: 12-methyl-3-oxo-tridecanoyl-ACPNADP+ oxidoreductase | 12-methyl-3-oxo-tridecanoyl-ACP + proton + Nicotinamide adenine dinucleotide phosphate - reduced <-> 12-methyl-3-hydroxy-tridecanoyl-ACP + Nicotinamide adenine dinucleotide phosphate | cytosol | 1.1.1.100 | g.2556.peg.891 or g.2556.peg.1236 or g.2556.peg.4728 or g.2556.peg.1776 | -
EAR121x: enoyl-[acyl-carrier-protein] reductase (NADH) (n-C12:1) | proton + Nicotinamide adenine dinucleotide - reduced + trans-3-cis-5-dodecenoyl-[acyl-carrier protein] -> cis-dodec-5-enoyl-[acyl-carrier protein] (n-C12:1) + Nicotinamide adenine dinucleotide | cytosol | 1.3.1.9 | - | -
3OAS141: 3-oxoacyl-[acyl-carrier-protein] synthase (n-C14:1) | cis-dodec-5-enoyl-[acyl-carrier protein] (n-C12:1) + proton + Malonyl-[acyl-carrier protein] -> 3-oxo-cis-myristol-7-eoyl-[acyl-carrier protein] + acyl carrier protein + Carbon dioxide | cytosol | 2.3.1.41 | - | -
EAR12M13x: 12-methyl-trans-tridec-2-enoyl-ACPNAD+ oxidoreductase (A-specific) | 12-methyl-trans-tridec-2-enoyl-ACP + proton + Nicotinamide adenine dinucleotide - reduced -> 12-methyl-tridecanoyl-ACP + Nicotinamide adenine dinucleotide | cytosol | 1.3.1.9 | g.2556.peg.140 | -
3OAS12M13: 12-methyl-tridecanoyl-ACPmalonyl-[acyl-carrier-protein] C-acyltransferase (decarboxylating) | 12-methyl-tridecanoyl-ACP + proton + Malonyl-[acyl-carrier protein] -> 14-methyl-3-oxo-pentadecanoyl-ACP + acyl carrier protein + Carbon dioxide | cytosol | 2.3.1.41 | g.2556.peg.566 and g.2556.peg.208 | -
3OAR14M15: 14-methyl-3-oxo-pentadecanoyl-ACPNADP+ oxidoreductase | 14-methyl-3-oxo-pentadecanoyl-ACP + proton + Nicotinamide adenine dinucleotide phosphate - reduced <-> 14-methyl-3-hydroxy-pentadecanoyl-ACP + Nicotinamide adenine dinucleotide phosphate | cytosol | 1.1.1.100 | g.2556.peg.1776 or g.2556.peg.4728 or g.2556.peg.1236 or g.2556.peg.891 | -
EAR14M15x: 14-methyl-trans-pentadec-2-enoyl-ACPNAD+ oxidoreductase (A-specific) | 14-methyl-trans-pentadec-2-enoyl-ACP + proton + Nicotinamide adenine dinucleotide - reduced -> 14-methyl-pentadecanoyl-ACP + Nicotinamide adenine dinucleotide | cytosol | 1.3.1.9 | g.2556.peg.140 | -
EAR4M5x: 4-methyl-trans-pent-2-enoyl-ACPNAD+ oxidoreductase (A-specific) | 4-methyl-trans-pent-2-enoyl-ACP + proton + Nicotinamide adenine dinucleotide - reduced -> 4-methyl-pentanoyl-ACP + Nicotinamide adenine dinucleotide | cytosol | 1.3.1.9 | g.2556.peg.140 | -
3OAS4M5: 4-methyl-pentanoyl-ACPmalonyl-[acyl-carrier-protein] C-acyltransferase (decarboxylating) | 4-methyl-pentanoyl-ACP + proton + Malonyl-[acyl-carrier protein] -> 6-methyl-3-oxo-heptanoyl-ACP + acyl carrier protein + Carbon dioxide | cytosol | 2.3.1.41 | g.2556.peg.566 and g.2556.peg.208 | -
3OAR6M7: 6-methyl-3-oxo-heptanoyl-ACPNADP+ oxidoreductase | 6-methyl-3-oxo-heptanoyl-ACP + proton + Nicotinamide adenine dinucleotide phosphate - reduced <-> 6-methyl-3-hydroxy-heptanoyl-ACP + Nicotinamide adenine dinucleotide phosphate | cytosol | 1.1.1.100 | g.2556.peg.1236 or g.2556.peg.891 or g.2556.peg.1776 or g.2556.peg.4728 | -
EAR6M7x: 6-methyl-trans-hept-2-enoyl-ACPNAD+ oxidoreductase (A-specific) | 6-methyl-trans-hept-2-enoyl-ACP + proton + Nicotinamide adenine dinucleotide - reduced -> 6-methyl-heptanoyl-ACP + Nicotinamide adenine dinucleotide | cytosol | 1.3.1.9 | g.2556.peg.140 | -
3OAS6M7: 6-methyl-heptanoyl-ACPmalonyl-[acyl-carrier-protein] C-acyltransferase (decarboxylating) | 6-methyl-heptanoyl-ACP + proton + Malonyl-[acyl-carrier protein] -> 8-methyl-3-oxo-nonanoyl-ACP + acyl carrier protein + Carbon dioxide | cytosol | 2.3.1.41 | g.2556.peg.208 and g.2556.peg.566 | -
3OAR8M9: 8-methyl-3-oxo-nonanoyl-ACPNADP+ oxidoreductase | 8-methyl-3-oxo-nonanoyl-ACP + proton + Nicotinamide adenine dinucleotide phosphate - reduced <-> 8-methyl-3-hydroxy-nonanoyl-ACP + Nicotinamide adenine dinucleotide phosphate | cytosol | 1.1.1.100 | g.2556.peg.1236 or g.2556.peg.891 or g.2556.peg.1776 or g.2556.peg.4728 | -
EAR8M9x: 8-methyl-trans-non-2-enoyl-ACPNAD+ oxidoreductase (A-specific) | 8-methyl-trans-non-2-enoyl-ACP + proton + Nicotinamide adenine dinucleotide - reduced -> 8-methyl-nonanoyl-ACP + Nicotinamide adenine dinucleotide | cytosol | 1.3.1.9 | g.2556.peg.140 | -
3OAS8M9: 8-methyl-nonanoyl-ACPmalonyl-[acyl-carrier-protein] C-acyltransferase (decarboxylating) | 8-methyl-nonanoyl-ACP + proton + Malonyl-[acyl-carrier protein] -> 10-methyl-3-oxo-undecanoyl-ACP + acyl carrier protein + Carbon dioxide | cytosol | 2.3.1.41 | g.2556.peg.566 and g.2556.peg.208 | -
3OAR10M11: 10-methyl-3-oxo-undecanoyl-ACPNADP+ oxidoreductase | 10-methyl-3-oxo-undecanoyl-ACP + proton + Nicotinamide adenine dinucleotide phosphate - reduced <-> 10-methyl-3-hydroxy-undecanoyl-ACP + Nicotinamide adenine dinucleotide phosphate | cytosol | 1.1.1.100 | g.2556.peg.1236 or g.2556.peg.891 or g.2556.peg.1776 or g.2556.peg.4728 | -
ECOAH12: 3-hydroxyacyl-CoA dehydratase (3-hydroxyisobutyryl-CoA) | 2-Methylprop-2-enoyl-CoA + Water -> (S)-3-Hydroxyisobutyryl-CoA | cytosol | 4.2.1.17 | g.2556.peg.2840 or g.2556.peg.3789 | -
ECOAH9: 2-Methylprop-2-enoyl-CoA (2-Methylbut-2-enoyl-CoA) | 2-methylcrotonoyl-CoA(4-) + Water <-> (2S,3S)-3-hydroxy-2-methylbutanoyl-CoA(4-) | cytosol | 4.2.1.17 | g.2556.peg.2840 or g.2556.peg.3789 | -
HACD9: 3-hydroxyacyl-CoA dehydrogenase (2-Methylacetoacetyl-CoA) | (2S,3S)-3-hydroxy-2-methylbutanoyl-CoA(4-) + Nicotinamide adenine dinucleotide <-> 2-methylacetoacetyl-CoA(4-) + proton + Nicotinamide adenine dinucleotide - reduced | cytosol | 1.1.1.35 | ((g.2556.peg.2840 or g.2556.peg.3789) and unknown gene) or (g.2556.peg.2840 or g.2556.peg.3789) | -
FACOAL140: fatty-acid--CoA ligase (tetradecanoate) | ATP + Coenzyme A + tetradecanoate (n-C14:0) <-> AMP + Diphosphate + Tetradecanoyl-CoA (n-C14:0CoA) | cytosol | - | g.2556.peg.321 or g.2556.peg.2833 | -
FACOAL160i: C160 Fatty Acid Activation | ATP + Coenzyme A + Hexadecanoate (n-C16:0) -> AMP + Palmitoyl-CoA (n-C16:0CoA) + Diphosphate | cytosol | 6.2.1.3 | g.2556.peg.321 or g.2556.peg.2833 | -
FACOAL161: Fatty-Acid- Coenzyme A Ligase (Hexadecenoate) | ATP + Coenzyme A + Hexadecenoate (n-C16:1) <-> AMP + Hexadecenoyl-CoA (n-C16:1CoA) + Diphosphate | cytosol | - | g.2556.peg.321 or g.2556.peg.2833 | -
FACOAL180i: C180 Fatty Acid Activation | ATP + Coenzyme A + octadecanoate (n-C18:0) -> AMP + Diphosphate + Stearoyl-CoA (n-C18:0CoA) | cytosol | 6.2.1.3 | g.2556.peg.2833 or g.2556.peg.321 | -
FACOAL181i: C181 Fatty Acid Activation | ATP + Coenzyme A + octadecenoate (n-C18:1) -> AMP + Octadecenoyl-CoA (n-C18:1CoA) + Diphosphate | cytosol | 6.2.1.3 | g.2556.peg.2833 or g.2556.peg.321 | -
FACOALAI15: fatty-acid--CoA ligase (ANTEISO15) | ATP + Coenzyme A + Fatty acid (Anteiso-C15:0) <-> fa4coa,Anteiso-C15:0 CoA Anteisopentadecanoyl-CoA + AMP + Diphosphate | cytosol | 6.2.1.3 | g.2556.peg.2833 or g.2556.peg.321 | -
FACOALAI17: fatty-acid--CoA ligase (ANTEISO17) | ATP + Coenzyme A + Fatty acid (Anteiso-C17:0) <-> fa12coa,Anteiso-C17:0 CoA Anteisoheptadecanoyl-CoA + AMP + Diphosphate | cytosol | 6.2.1.3 | g.2556.peg.2833 or g.2556.peg.321 | -
FACOALI14: fatty-acid--CoA ligase (ISO14) | ATP + Coenzyme A + Fatty acid (Iso-C14:0) <-> AMP + fa1coa,Iso-C14:0 CoA Isotetradecanoyl-CoA + Diphosphate | cytosol | 6.2.1.3 | g.2556.peg.321 or g.2556.peg.2833 | -
FACOALI15: fatty-acid--CoA ligase (ISO15) | ATP + Coenzyme A + Fatty acid (Iso-C15:0) <-> AMP + fa3coa,Iso-C15:0 CoA Isopentadecanoyl-CoA + Diphosphate | cytosol | 6.2.1.3 | g.2556.peg.321 or g.2556.peg.2833 | -
FACOALI16: fatty-acid--CoA ligase (ISO16) | ATP + Coenzyme A + Fatty acid (iso-C16:0) <-> AMP + fa6coa,Iso-C16:0 CoA Isohexadecanoyl-CoA + Diphosphate | cytosol | 6.2.1.3 | g.2556.peg.2833 or g.2556.peg.321 | -
FACOALI17: fatty-acid--CoA ligase (ISO17) | ATP + Coenzyme A + Fatty acid (Iso-C17:0) <-> AMP + fa11coa, Iso-C17:0 CoA Isoheptadecanoyl-CoA + Diphosphate | cytosol | 6.2.1.3 | g.2556.peg.321 or g.2556.peg.2833 | -
HACD1: 3-hydroxyacyl-CoA dehydrogenase (acetoacetyl-CoA) | Acetoacetyl-CoA + proton + Nicotinamide adenine dinucleotide - reduced <-> (S)-3-hydroxybutanoyl-CoA(4-) + Nicotinamide adenine dinucleotide | cytosol | 1.1.1.35 | ((g.2556.peg.3789 or g.2556.peg.2840) and unknown gene) or (g.2556.peg.3789 or g.2556.peg.2840) | -
ECOAH1: 3-hydroxyacyl-CoA dehydratase (3-hydroxybutanoyl-CoA) | (S)-3-hydroxybutanoyl-CoA(4-) <-> crotonoyl-CoA(4-) + Water | cytosol | 4.2.1.17 | g.2556.peg.2840 or g.2556.peg.3789 | -
HACD2: 3-hydroxyacyl-CoA dehydrogenase (3-oxohexanoyl-CoA) | 3-Oxohexanoyl-CoA + proton + Nicotinamide adenine dinucleotide - reduced <-> (S)-3-Hydroxyhexanoyl-CoA + Nicotinamide adenine dinucleotide | cytosol | 1.1.1.35 | ((g.2556.peg.2840 or g.2556.peg.3789) and unknown gene) or (g.2556.peg.2840 or g.2556.peg.3789) | -
HACD3: 3-hydroxyacyl-CoA dehydrogenase (3-oxooctanoyl-CoA) | 3-Oxooctanoyl-CoA + proton + Nicotinamide adenine dinucleotide - reduced <-> (S)-3-Hydroxyoctanoyl-CoA + Nicotinamide adenine dinucleotide | cytosol | 1.1.1.35 | ((g.2556.peg.2840 or g.2556.peg.3789) and unknown gene) or (g.2556.peg.3789 or g.2556.peg.2840) | -
ECOAH3: 3-hydroxyacyl-CoA dehydratase (3-hydroxyoctanoyl-CoA) | (S)-3-Hydroxyoctanoyl-CoA <-> Water + trans-Oct-2-enoyl-CoA | cytosol | 4.2.1.17 | g.2556.peg.2840 or g.2556.peg.3789 | -
ACOAD3rev: acyl-CoA dehydrogenase (octanoyl-CoA), reversed | proton + Nicotinamide adenine dinucleotide - reduced + trans-Oct-2-enoyl-CoA -> Nicotinamide adenine dinucleotide + Octanoyl-CoA (n-C8:0CoA) | cytosol | 1.3.8.7, 1.3.8.8 | g.2556.peg.2405 | -
HACD4: 3-hydroxyacyl-CoA dehydrogenase (3-oxodecanoyl-CoA) | 3-Oxodecanoyl-CoA + proton + Nicotinamide adenine dinucleotide - reduced <-> (S)-3-Hydroxydecanoyl-CoA + Nicotinamide adenine dinucleotide | cytosol | 1.1.1.35 | (unknown gene and (g.2556.peg.3789 or g.2556.peg.2840)) or (g.2556.peg.2840 or g.2556.peg.3789) | -
ECOAH4: 3-hydroxyacyl-CoA dehydratase (3-hydroxydecanoyl-CoA) | (S)-3-Hydroxydecanoyl-CoA <-> trans-Dec-2-enoyl-CoA + Water | cytosol | 4.2.1.17 | g.2556.peg.3789 or g.2556.peg.2840 | -
ACOAD4rev: acyl-CoA dehydrogenase (decanoyl-CoA), reversed | trans-Dec-2-enoyl-CoA + proton + Nicotinamide adenine dinucleotide - reduced -> Decanoyl-CoA (n-C10:0CoA) + Nicotinamide adenine dinucleotide | cytosol | 1.3.8.7, 1.3.8.8 | g.2556.peg.2405 | -
HACD5: 3-hydroxyacyl-CoA dehydrogenase (3-oxododecanoyl-CoA) | 3-Oxododecanoyl-CoA + proton + Nicotinamide adenine dinucleotide - reduced <-> (S)-3-Hydroxydodecanoyl-CoA + Nicotinamide adenine dinucleotide | cytosol | 1.1.1.35 | ((g.2556.peg.3789 or g.2556.peg.2840) and unknown gene) or (g.2556.peg.3789 or g.2556.peg.2840) | -
ECOAH5: 3-hydroxyacyl-CoA dehydratase (3-hydroxydodecanoyl-CoA) | (S)-3-Hydroxydodecanoyl-CoA <-> trans-Dodec-2-enoyl-CoA + Water | cytosol | 4.2.1.17 | g.2556.peg.2840 or g.2556.peg.3789 | -
ACOAD5rev: acyl-CoA dehydrogenase (dodecanoyl-CoA), reversed | trans-Dodec-2-enoyl-CoA + proton + Nicotinamide adenine dinucleotide - reduced -> Dodecanoyl-CoA (n-C12:0CoA) + Nicotinamide adenine dinucleotide | cytosol | 1.3.8.7, 1.3.8.8 | g.2556.peg.2405 | -
HACD6: 3-hydroxyacyl-CoA dehydrogenase (3-oxotetradecanoyl-CoA) | 3-Oxotetradecanoyl-CoA + proton + Nicotinamide adenine dinucleotide - reduced <-> (S)-3-Hydroxytetradecanoyl-CoA + Nicotinamide adenine dinucleotide | cytosol | 1.1.1.35 | ((g.2556.peg.2840 or g.2556.peg.3789) and unknown gene) or (g.2556.peg.3789 or g.2556.peg.2840) | -
ECOAH6: 3-hydroxyacyl-CoA dehydratase (3-hydroxytetradecanoyl-CoA) | (S)-3-Hydroxytetradecanoyl-CoA <-> Water + trans-Tetradec-2-enoyl-CoA | cytosol | 4.2.1.17 | g.2556.peg.2840 or g.2556.peg.3789 | -
ACOAD6rev: acyl-CoA dehydrogenase (tetradecanoyl-CoA), reversed | proton + Nicotinamide adenine dinucleotide - reduced + trans-Tetradec-2-enoyl-CoA -> Nicotinamide adenine dinucleotide + Tetradecanoyl-CoA (n-C14:0CoA) | cytosol | 1.3.8.7, 1.3.8.8 | g.2556.peg.2405 | -
HACD7: 3-hydroxyacyl-CoA dehydrogenase (3-oxohexadecanoyl-CoA) | 3-oxopalmitoyl-CoA(4-) + proton + Nicotinamide adenine dinucleotide - reduced <-> (S)-3-Hydroxyhexadecanoyl-CoA + Nicotinamide adenine dinucleotide | cytosol | 1.1.1.35 | ((g.2556.peg.2840 or g.2556.peg.3789) and unknown gene) or (g.2556.peg.2840 or g.2556.peg.3789) | -
ECOAH7: 3-hydroxyacyl-CoA dehydratase (3-hydroxyhexadecanoyl-CoA) | (S)-3-Hydroxyhexadecanoyl-CoA <-> Water + trans-Hexadec-2-enoyl-CoA | cytosol | 4.2.1.17 | g.2556.peg.2840 or g.2556.peg.3789 | -
ACOAD7i: acyl-CoA dehydrogenase (hexadecanoyl-CoA), irreversible | proton + trans-Hexadec-2-enoyl-CoA + Nicotinamide adenine dinucleotide - reduced -> Nicotinamide adenine dinucleotide + Palmitoyl-CoA (n-C16:0CoA) | cytosol | 1.3.8.7, 1.3.8.8 | g.2556.peg.2405 | -
HADPCOADH3: 3-hydroxyadipyl-CoA dehydrogenase (NADH) | (3S)-3-Hydroxyadipyl-CoA + Nicotinamide adenine dinucleotide -> proton + Nicotinamide adenine dinucleotide - reduced + 3-Oxoadipyl-CoA | cytosol | 1.1.1.35 | ((g.2556.peg.2840 or g.2556.peg.3789) and unknown gene) or (g.2556.peg.2840 or g.2556.peg.3789) | -
KAS14: beta-ketoacyl-ACP synthase | Acetyl-ACP + proton + Malonyl-[acyl-carrier protein] -> acyl carrier protein + Acetoacetyl-ACP + Carbon dioxide | cytosol | 2.3.1.41 | (g.2556.peg.566 and g.2556.peg.208) or g.2556.peg.2935 | -
3OAR40: 3-oxoacyl-[acyl-carrier-protein] reductase (n-C4:0) | Acetoacetyl-ACP + proton + Nicotinamide adenine dinucleotide phosphate - reduced <-> (3R)-3-Hydroxyacyl-[acyl-carrier protein] + Nicotinamide adenine dinucleotide phosphate | cytosol | 1.1.1.100 | (g.2556.peg.1776 or g.2556.peg.4728 or g.2556.peg.1236 or g.2556.peg.891) or g.2556.peg.2606 | -
3HAD40: 3-hydroxyacyl-[acyl-carrier-protein] dehydratase (n-C4:0) | (3R)-3-Hydroxyacyl-[acyl-carrier protein] -> But-2-enoyl-[acyl-carrier protein] + Water | cytosol | 4.2.1.59 | g.2556.peg.72 | -
EAR40x: enoyl-[acyl-carrier-protein] reductase (NADH) (n-C4:0) | But-2-enoyl-[acyl-carrier protein] + proton + Nicotinamide adenine dinucleotide - reduced -> Butyryl-ACP (n-C4:0ACP) + Nicotinamide adenine dinucleotide | cytosol | 1.3.1.9 | g.2556.peg.140 | -
3OAS60: 3-oxoacyl-[acyl-carrier-protein] synthase (n-C6:0) | Butyryl-ACP (n-C4:0ACP) + proton + Malonyl-[acyl-carrier protein] -> 3-Oxohexanoyl-[acyl-carrier protein] + acyl carrier protein + Carbon dioxide | cytosol | 2.3.1.41 | (g.2556.peg.208 and g.2556.peg.566) or g.2556.peg.2935 | -
3OAR60: 3-oxoacyl-[acyl-carrier-protein] reductase (n-C6:0) | 3-Oxohexanoyl-[acyl-carrier protein] + proton + Nicotinamide adenine dinucleotide phosphate - reduced <-> (R)-3-Hydroxyhexanoyl-[acyl-carrier protein] + Nicotinamide adenine dinucleotide phosphate | cytosol | 1.1.1.100 | (g.2556.peg.1236 or g.2556.peg.891 or g.2556.peg.1776 or g.2556.peg.4728) or g.2556.peg.2606 | -
3HAD60: 3-hydroxyacyl-[acyl-carrier-protein] dehydratase (n-C6:0) | (R)-3-Hydroxyhexanoyl-[acyl-carrier protein] -> Water + trans-Hex-2-enoyl-[acyl-carrier protein] | cytosol | 4.2.1.59 | g.2556.peg.72 | -
EAR60x: enoyl-[acyl-carrier-protein] reductase (NADH) (n-C6:0) | proton + Nicotinamide adenine dinucleotide - reduced + trans-Hex-2-enoyl-[acyl-carrier protein] -> Hexanoyl-ACP (n-C6:0ACP) + Nicotinamide adenine dinucleotide | cytosol | 1.3.1.9 | g.2556.peg.140 | -
3OAS80: 3-oxoacyl-[acyl-carrier-protein] synthase (n-C8:0) | proton + Hexanoyl-ACP (n-C6:0ACP) + Malonyl-[acyl-carrier protein] -> 3-Oxooctanoyl-[acyl-carrier protein] + acyl carrier protein + Carbon dioxide | cytosol | 2.3.1.41 | (g.2556.peg.208 and g.2556.peg.566) or g.2556.peg.2935 | -
3OAR80: 3-oxoacyl-[acyl-carrier-protein] reductase (n-C8:0) | 3-Oxooctanoyl-[acyl-carrier protein] + proton + Nicotinamide adenine dinucleotide phosphate - reduced <-> (R)-3-Hydroxyoctanoyl-[acyl-carrier protein] + Nicotinamide adenine dinucleotide phosphate | cytosol | 1.1.1.100 | (g.2556.peg.891 or g.2556.peg.1236 or g.2556.peg.4728 or g.2556.peg.1776) or g.2556.peg.2606 | -
3HAD80: 3-hydroxyacyl-[acyl-carrier-protein] dehydratase (n-C8:0) | (R)-3-Hydroxyoctanoyl-[acyl-carrier protein] -> Water + trans-Oct-2-enoyl-[acyl-carrier protein] | cytosol | 4.2.1.59 | g.2556.peg.72 | -
EAR80x: enoyl-[acyl-carrier-protein] reductase (NADH) (n-C8:0) | proton + Nicotinamide adenine dinucleotide - reduced + trans-Oct-2-enoyl-[acyl-carrier protein] -> Nicotinamide adenine dinucleotide + Octanoyl-ACP (n-C8:0ACP) | cytosol | 1.3.1.9 | g.2556.peg.140 | -
3OAS100: 3-oxoacyl-[acyl-carrier-protein] synthase (n-C10:0) | proton + Malonyl-[acyl-carrier protein] + Octanoyl-ACP (n-C8:0ACP) -> 3-Oxodecanoyl-[acyl-carrier protein] + acyl carrier protein + Carbon dioxide | cytosol | 2.3.1.41 | (g.2556.peg.566 and g.2556.peg.208) or g.2556.peg.2935 | -
3OAR100: 3-oxoacyl-[acyl-carrier-protein] reductase (n-C10:0) | 3-Oxodecanoyl-[acyl-carrier protein] + proton + Nicotinamide adenine dinucleotide phosphate - reduced <-> (R)-3-Hydroxydecanoyl-[acyl-carrier protein] + Nicotinamide adenine dinucleotide phosphate | cytosol | 1.1.1.100 | (g.2556.peg.4728 or g.2556.peg.1776 or g.2556.peg.891 or g.2556.peg.1236) or g.2556.peg.2606 | -
3HAD100: 3-hydroxyacyl-[acyl-carrier-protein] dehydratase (n-C10:0) | (R)-3-Hydroxydecanoyl-[acyl-carrier protein] -> Water + trans-Dec-2-enoyl-[acyl-carrier protein] | cytosol | 4.2.1.59 | g.2556.peg.72 or g.2556.peg.72 | -
EAR100x: enoyl-[acyl-carrier-protein] reductase (NADH) (n-C10:0) | proton + Nicotinamide adenine dinucleotide - reduced + trans-Dec-2-enoyl-[acyl-carrier protein] -> Decanoyl-ACP (n-C10:0ACP) + Nicotinamide adenine dinucleotide | cytosol | 1.3.1.9 | g.2556.peg.140 | -
3OAS120: 3-oxoacyl-[acyl-carrier-protein] synthase (n-C12:0) | Decanoyl-ACP (n-C10:0ACP) + proton + Malonyl-[acyl-carrier protein] -> 3-Oxododecanoyl-[acyl-carrier protein] + acyl carrier protein + Carbon dioxide | cytosol | 2.3.1.41 | (g.2556.peg.208 and g.2556.peg.566) or g.2556.peg.2935 | -
3OAR120: 3-oxoacyl-[acyl-carrier-protein] reductase (n-C12:0) | 3-Oxododecanoyl-[acyl-carrier protein] + proton + Nicotinamide adenine dinucleotide phosphate - reduced <-> (R)-3-Hydroxydodecanoyl-[acyl-carrier protein] + Nicotinamide adenine dinucleotide phosphate | cytosol | 1.1.1.100 | (g.2556.peg.891 or g.2556.peg.1236 or g.2556.peg.4728 or g.2556.peg.1776) or g.2556.peg.2606 | -
3HAD120: 3-hydroxyacyl-[acyl-carrier-protein] dehydratase (n-C12:0) | (R)-3-Hydroxydodecanoyl-[acyl-carrier protein] -> Water + trans-Dodec-2-enoyl-[acyl-carrier protein] | cytosol | 4.2.1.59 | g.2556.peg.72 or g.2556.peg.72 | -
EAR120x: enoyl-[acyl-carrier-protein] reductase (NADH) (n-C12:0) | proton + Nicotinamide adenine dinucleotide - reduced + trans-Dodec-2-enoyl-[acyl-carrier protein] -> Dodecanoyl-ACP (n-C12:0ACP) + Nicotinamide adenine dinucleotide | cytosol | 1.3.1.9 | g.2556.peg.140 | -
3OAS140: 3-oxoacyl-[acyl-carrier-protein] synthase (n-C14:0) | Dodecanoyl-ACP (n-C12:0ACP) + proton + Malonyl-[acyl-carrier protein] -> 3-Oxotetradecanoyl-[acyl-carrier protein] + acyl carrier protein + Carbon dioxide | cytosol | 2.3.1.41 | (g.2556.peg.208 and g.2556.peg.566) or g.2556.peg.2935 | -
3OAR140: 3-oxoacyl-[acyl-carrier-protein] reductase (n-C14:0) | 3-Oxotetradecanoyl-[acyl-carrier protein] + proton + Nicotinamide adenine dinucleotide phosphate - reduced <-> (R)-3-Hydroxytetradecanoyl-[acyl-carrier protein] + Nicotinamide adenine dinucleotide phosphate | cytosol | 1.1.1.100 | (g.2556.peg.891 or g.2556.peg.1236 or g.2556.peg.4728 or g.2556.peg.1776) or g.2556.peg.2606 | -
3HAD140: 3-hydroxyacyl-[acyl-carrier-protein] dehydratase (n-C14:0) | (R)-3-Hydroxytetradecanoyl-[acyl-carrier protein] -> Water + trans-Tetradec-2-enoyl-[acyl-carrier protein] | cytosol | 4.2.1.59 | g.2556.peg.72 | -
EAR140x: enoyl-[acyl-carrier-protein] reductase (NADH) (n-C14:0) | proton + Nicotinamide adenine dinucleotide - reduced + trans-Tetradec-2-enoyl-[acyl-carrier protein] -> Myristoyl-ACP (n-C14:0ACP) + Nicotinamide adenine dinucleotide | cytosol | 1.3.1.9 | g.2556.peg.140 | -
3OAS160: 3-oxoacyl-[acyl-carrier-protein] synthase (n-C16:0) | proton + Malonyl-[acyl-carrier protein] + Myristoyl-ACP (n-C14:0ACP) -> 3-Oxohexadecanoyl-[acyl-carrier protein] + acyl carrier protein + Carbon dioxide | cytosol | 2.3.1.41 | (g.2556.peg.566 and g.2556.peg.208) or g.2556.peg.2935 | -
3OAR160: 3-oxoacyl-[acyl-carrier-protein] reductase (n-C16:0) | 3-Oxohexadecanoyl-[acyl-carrier protein] + proton + Nicotinamide adenine dinucleotide phosphate - reduced <-> R-3-hydroxypalmitoyl-[acyl-carrier protein] + Nicotinamide adenine dinucleotide phosphate | cytosol | 1.1.1.100 | (g.2556.peg.4728 or g.2556.peg.1776 or g.2556.peg.891 or g.2556.peg.1236) or g.2556.peg.2606 | -
3HAD160: 3-hydroxyacyl-[acyl-carrier-protein] dehydratase (n-C16:0) | R-3-hydroxypalmitoyl-[acyl-carrier protein] -> Water + trans-Hexadec-2-enoyl-[acyl-carrier protein] | cytosol | 4.2.1.59 | g.2556.peg.72 | -
EAR160x: enoyl-[acyl-carrier-protein] reductase (NADH) (n-C16:0) | proton + Nicotinamide adenine dinucleotide - reduced + trans-Hexadec-2-enoyl-[acyl-carrier protein] -> Nicotinamide adenine dinucleotide + Palmitoyl-ACP (n-C16:0ACP) | cytosol | 1.3.1.9 | g.2556.peg.140 | -
3OAS180: 3-oxoacyl-[acyl-carrier-protein] synthase (n-C18:0) | proton + Malonyl-[acyl-carrier protein] + Palmitoyl-ACP (n-C16:0ACP) -> 3-Oxooctadecanoyl-[acyl-carrier protein] + acyl carrier protein + Carbon dioxide | cytosol | 2.3.1.41 | g.2556.peg.566 and g.2556.peg.208 | -
3OAR180: 3-oxoacyl-[acyl-carrier-protein] reductase (n-C18:0) | 3-Oxooctadecanoyl-[acyl-carrier protein] + proton + Nicotinamide adenine dinucleotide phosphate - reduced <-> (R)-3-Hydroxyoctadecanoyl-[acyl-carrier protein] + Nicotinamide adenine dinucleotide phosphate | cytosol | 1.1.1.100 | g.2556.peg.1236 or g.2556.peg.891 or g.2556.peg.1776 or g.2556.peg.4728 | -
3HAD180: 3-hydroxyacyl-[acyl-carrier-protein] dehydratase (n-C18:0) | (R)-3-Hydroxyoctadecanoyl-[acyl-carrier protein] -> Water + trans-octadec-2-enoyl-[acyl-carrier protein] | cytosol | 4.2.1.59 | - | -
EAR180x: enoyl-[acyl-carrier-protein] reductase (NADH) (n-C18:0) | proton + Nicotinamide adenine dinucleotide - reduced + trans-octadec-2-enoyl-[acyl-carrier protein] -> Nicotinamide adenine dinucleotide + Octadecanoyl-ACP (n-C18:0ACP) | cytosol | 1.3.1.9 | g.2556.peg.140 | -
r1314: Fatty Acid Synthase Polyunsaturated Fatty Acid Biosynthesis | 3-Oxostearoyl-ACP + proton + Nicotinamide adenine dinucleotide phosphate - reduced -> 3-Hydroxystearoyl-ACP + Nicotinamide adenine dinucleotide phosphate | cytosol | 2.3.1.85 | g.2556.peg.2606 | -

Genes: g.2556.peg.72, g.2556.peg.4728, g.2556.peg.1776, g.2556.peg.891, g.2556.peg.1236, g.2556.peg.2606, g.2556.peg.566, g.2556.peg.208, g.2556.peg.2935, g.2556.peg.2405, g.2556.peg.140, g.2556.peg.2840, g.2556.peg.3789, g.2556.peg.321, g.2556.peg.2833